Glycolysis / Gluconeogenesis in Lactobacillus acetotolerans
Subsystem of 1600.0 (lanl/friendlyNets), a genome-scale metabolic model of Lactobacillus acetotolerans. It holds 12 reactions and 20 genes.
The model file names no subsystems; reactions are grouped by the subsystem or pathway that their identifiers have in BiGG, VMH, KEGG or MetaCyc, so a group may be only a fragment of its pathway.

1. Salicin 6-phosphate glucohydrolase (rxn03482_c0), EC 3.2.1.86
   H2O + Salicin-6P -> beta-D-Glucose 6-phosphate + Saligenin  (cytosol)
   Genes: QJD73111.1 or QJD73674.1 or QJD72619.1 or QJD73095.1

2. beta-D-Glucose 6-phosphate ketol-isomerase (rxn02380_c0), EC 5.3.1.9
   beta-D-Glucose 6-phosphate <-> D-fructose-6-phosphate  (cytosol)
   Genes: QJD73335.1

3. D-Glyceraldehyde-3-phosphate:NAD+ oxidoreductase(phosphorylating) (rxn00781_c0), EC 1.2.1.12, 1.2.1.59
   Glyceraldehyde3-phosphate + NAD + Phosphate <-> 1,3-Bisphospho-D-glycerate + NADH + H+  (cytosol)
   Genes: QJD73291.1

4. ATP:3-phospho-D-glycerate 1-phosphotransferase (rxn01100_c0), EC 2.7.2.3
   ATP + 3-Phosphoglycerate <-> ADP + 1,3-Bisphospho-D-glycerate  (cytosol)
   Genes: QJD73292.1

5. (S)-Lactate:NAD+ oxidoreductase (rxn00499_c0), EC 1.1.1.27
   NAD + L-Lactate <-> NADH + Pyruvate + H+  (cytosol)
   Genes: QJD72568.1 or QJD73048.1 or QJD73537.1 or QJD73769.1

6. ATP:pyruvate 2-O-phosphotransferase (rxn00148_c0), EC 2.7.1.40
   ATP + Pyruvate -> ADP + Phosphoenolpyruvate + H+  (cytosol)
   Genes: QJD73656.1

7. 2-phospho-D-glycerate hydro-lyase (phosphoenolpyruvate-forming) (rxn00459_c0), EC 4.2.1.11
   2-Phospho-D-glycerate <-> H2O + Phosphoenolpyruvate  (cytosol)
   Genes: QJD73481.1 or QJD72895.1

8. D-glyceraldehyde-3-phosphate aldose-ketose-isomerase (rxn00747_c0), EC 5.3.1.1
   Glyceraldehyde3-phosphate <-> Glycerone-phosphate  (cytosol)
   Genes: QJD73045.1 or QJD73293.1

9. Arbutin 6-phosphate glucohydrolase (rxn03481_c0), EC 3.2.1.86
   H2O + Arbutin-6P -> Quinol + beta-D-Glucose 6-phosphate  (cytosol)
   Genes: QJD73111.1 or QJD73674.1 or QJD72619.1 or QJD73095.1

10. 2-Phospho-D-glycerate 2,3-phosphomutase (rxn01106_c0), EC 5.4.2.1, 5.4.2.11, 5.4.2.12
   2-Phospho-D-glycerate <-> 3-Phosphoglycerate  (cytosol)
   Genes: QJD72508.1 or QJD72669.1

11. Ethanol:NAD+ oxidoreductase (rxn00543_c0), EC 1.1.1.1, 1.1.1.71
   Ethanol + NAD <-> NADH + H+ + Acetaldehyde  (cytosol)
   Genes: QJD73091.1 or QJD73148.1

12. alpha-D-Glucose 1-phosphate 1,6-phosphomutase (rxn00704_c0), EC 5.4.2.2, 5.4.2.5
   Glucose-1-phosphate -> D-glucose-6-phosphate  (cytosol)

Genes: QJD73656.1, QJD73111.1, QJD73674.1, QJD72619.1, QJD73095.1, QJD73291.1, QJD73335.1, QJD72568.1, QJD73048.1, QJD73537.1, QJD73769.1, QJD73045.1, QJD73293.1, QJD73292.1, QJD72508.1, QJD72669.1, QJD73091.1, QJD73148.1, QJD73481.1, QJD72895.1